One subsystem of EMBL GEMs Bacillus massiliosenegalensis JC6, a genome-scale metabolic model of Bacillus massiliosenegalensis JC6: 7 reactions and 12 genes.
The model file names no subsystems; reactions are grouped by the subsystem or pathway that their identifiers have in BiGG, VMH, KEGG or MetaCyc, so a group may be only a fragment of its pathway.

1. Alanine racemase, EC 5.1.1.1
   L-Alanine <-> D-Alanine  (cytosol)
   Genes: WP_019153525.1 or WP_026073566.1

2. L-alanine transaminase, EC 2.6.1.2
   2-Oxoglutarate + L-Alanine <-> L-Glutamate + Pyruvate  (cytosol)
   Genes: WP_019156116.1

3. Aspartate transaminase, EC 2.6.1.1
   2-Oxoglutarate + L-Aspartate <-> L-Glutamate + Oxaloacetate  (cytosol)
   Genes: WP_019153592.1 or WP_019155318.1 or WP_019155896.1 or WP_019155929.1 or WP_019156003.1

4. E L-alanine-alpha-keto acid aminotransferase, EC 2.6.1.12
   L-Alanine + Oxaloacetate <-> L-Aspartate + Pyruvate  (cytosol)
   Genes: WP_019155318.1

5. Asparagine synthase (glutamine-hydrolysing), EC 6.3.5.4
   L-Aspartate + ATP + L-Glutamine + H2O -> AMP + L-Asparagine + L-Glutamate + H+ + Diphosphate  (cytosol)
   Genes: WP_019153292.1 or WP_019153632.1

6. L-asparaginase, EC 3.5.1.38
   L-Asparagine + H2O -> L-Aspartate + Ammonium  (cytosol)
   Genes: WP_034658792.1

7. L-aspartase, EC 4.3.1.1
   L-Aspartate -> Fumarate + Ammonium  (cytosol)
   Genes: WP_019155217.1

Subsystem: Alanine and Aspartate Metabolism